One subsystem of SRR9206234.asm1 (Gibbons-Lab/2021_microbiome_course_data), a genome-scale metabolic model of an organism or community that the file does not name: 4 reactions and 3 genes.
The model file names no subsystems; reactions are grouped by the subsystem or pathway that their identifiers have in BiGG, VMH, KEGG or MetaCyc, so a group may be only a fragment of its pathway.

1. Dehydroglycine Hydratase
   Dehydroglycine + H2O + H+ => Glyoxylate + Ammonium  (cytosol)
   Genes: none (spontaneous)

2. Glyoxalate carboligase, EC 4.1.1.47
   2 Glyoxylate + H+ => 2-Hydroxy-3-oxopropanoate + CO2  (cytosol)
   Genes: k141_91_42

3. Glycolate dehydrogenase (NAD), EC 1.1.1.26, 1.1.1.29, 1.1.1.79
   Glyoxylate + H+ + NADH => Glycolate + NAD+  (cytosol)
   Genes: k141_48_94 or k141_71_18

4. Glycolate dehydrogenase (NADP), EC 1.1.1.79
   Glyoxylate + H+ + NADPH => Glycolate + NADP+  (cytosol)
   Genes: k141_48_94 or k141_71_18

Subsystem: Glyoxylate Metabolism